One subsystem of KBase model GCF_001021935.1, a genome-scale metabolic model of Xanthomonas translucens pv. undulosa: 22 reactions and 26 genes.
The model file names no subsystems; reactions are grouped by the subsystem or pathway that their identifiers have in BiGG, VMH, KEGG or MetaCyc, so a group may be only a fragment of its pathway.

- H2O + Salicin-6P => beta-D-Glucose 6-phosphate + Saligenin in the cytosol. Salicin 6-phosphate glucohydrolase (EC 3.2.1.86), encoded by FD63_RS01915. KEGG R05134.
- beta-D-Glucose 6-phosphate <=> D-fructose-6-phosphate in the cytosol. beta-D-Glucose 6-phosphate ketol-isomerase (EC 5.3.1.9), encoded by FD63_RS07355. KEGG R03321.
- ATP + beta-D-Glucose <=> ADP + H+ + beta-D-Glucose 6-phosphate in the cytosol. ATP:beta-D-glucose 6-phosphotransferase (EC 2.7.1.1, 2.7.1.2), encoded by FD63_RS08730. KEGG R01600.
- D-glucose-6-phosphate <=> beta-D-Glucose 6-phosphate in the cytosol. alpha-D-Glucose 6-phosphate ketol-isomerase (EC 5.1.3.15, 5.3.1.9), encoded by FD63_RS07355. KEGG R02739.
- NAD + Phosphate + Glyceraldehyde3-phosphate <=> NADH + H+ + 1,3-Bisphospho-D-glycerate in the cytosol. D-Glyceraldehyde-3-phosphate:NAD+ oxidoreductase(phosphorylating) (EC 1.2.1.12, 1.2.1.59), encoded by FD63_RS14410. KEGG R01061.
- ATP + 3-Phosphoglycerate <=> ADP + 1,3-Bisphospho-D-glycerate in the cytosol. ATP:3-phospho-D-glycerate 1-phosphotransferase (EC 2.7.2.3), encoded by FD63_RS14375. KEGG R01512.
- H2O + 1,3-Bisphospho-D-glycerate => Phosphate + H+ + 3-Phosphoglycerate in the cytosol. 3-Phospho-D-glyceroyl phosphate phosphohydrolase (EC 3.6.1.7), encoded by FD63_RS13625. KEGG R01515.
- 2-Phospho-D-glycerate <=> 3-Phosphoglycerate in the cytosol. 2-Phospho-D-glycerate 2,3-phosphomutase (EC 5.4.2.1, 5.4.2.11, 5.4.2.12), encoded by FD63_RS12345. KEGG R01518.
- NAD + L-Lactate <=> NADH + Pyruvate + H+ in the cytosol. (S)-Lactate:NAD+ oxidoreductase (EC 1.1.1.27), encoded by FD63_RS00155 and FD63_RS09395. KEGG R00703.
- ATP + Pyruvate <=> ADP + Phosphoenolpyruvate + H+ in the cytosol. ATP:pyruvate 2-O-phosphotransferase (EC 2.7.1.40), encoded by FD63_RS14365. KEGG R00200.
- 2-Phospho-D-glycerate <=> H2O + Phosphoenolpyruvate in the cytosol. 2-phospho-D-glycerate hydro-lyase (phosphoenolpyruvate-forming) (EC 4.2.1.11), encoded by FD63_RS10615. KEGG R00658.
- Pyruvate + TPP + H+ => CO2 + 2-Hydroxyethyl-ThPP in the cytosol. pyruvate:thiamin diphosphate acetaldehydetransferase (decarboxylating) (EC 1.2.4.1, 2.2.1.6, 4.1.1.1), encoded by (FD63_RS14800 and FD63_RS14795) or FD63_RS16910. KEGG R00014.
- Lipoamide + 2-Hydroxyethyl-ThPP <=> TPP + S-Acetyldihydrolipoamide in the cytosol. 2-(alpha-Hydroxyethyl)thiamine diphosphate:lipoamide (EC 1.2.4.1), encoded by FD63_RS16910. KEGG R03270.
- Acetyl-CoA + Dihydrolipoamide <=> CoA + S-Acetyldihydrolipoamide in the cytosol. acetyl-CoA:enzyme N6-(dihydrolipoyl)lysine S-acetyltransferase (EC 2.3.1.12), encoded by FD63_RS16380. KEGG R02569.
- Glyceraldehyde3-phosphate <=> Glycerone-phosphate in the cytosol. D-glyceraldehyde-3-phosphate aldose-ketose-isomerase (EC 5.3.1.1), encoded by FD63_RS06655. KEGG R01015.
- ADPglucose + glycogen(n-1) <=> ADP + Glycogen in the cytosol. glycogen synthase (ADPGlc) (EC 2.4.1.21), encoded by FD63_RS02775.
- H2O + Arbutin-6P => Quinol + beta-D-Glucose 6-phosphate in the cytosol. Arbutin 6-phosphate glucohydrolase (EC 3.2.1.86), encoded by FD63_RS01915. KEGG R05133.
- NAD + Ethanol <=> NADH + H+ + Acetaldehyde in the cytosol. Ethanol:NAD+ oxidoreductase (EC 1.1.1.1, 1.1.1.71), encoded by FD63_RS04510 and FD63_RS00125 and FD63_RS12120 and FD63_RS01860. KEGG R00754.
- H2O + NAD + Acetaldehyde => NADH + Acetate + 2 H+ in the cytosol. Acetaldehyde:NAD+ oxidoreductase (EC 1.2.1.3, 1.2.1.5), encoded by FD63_RS18475 and FD63_RS11480. KEGG R00710.
- ATP + CoA + Acetate <=> PPi + AMP + Acetyl-CoA + H+ in the cytosol. Acetate:CoA ligase (AMP-forming) (EC 6.2.1.1), encoded by FD63_RS18490. KEGG R00235.
- Glucose-1-phosphate <=> D-glucose-6-phosphate in the cytosol. alpha-D-Glucose 1-phosphate 1,6-phosphomutase (EC 5.4.2.2, 5.4.2.5), encoded by FD63_RS01790. KEGG R08639.
- D-Glucose <=> beta-D-Glucose in the cytosol. D-glucose 1-epimerase (EC 5.1.3.3), encoded by FD63_RS05495. KEGG R01602.

Subsystem: Glycolysis / Gluconeogenesis